Nucleotide Salvage Pathway in Halomonas pantelleriensis AAP
Subsystem of EMBL GEMs Halomonas pantelleriensis AAP, a genome-scale metabolic model of Halomonas pantelleriensis AAP. It holds 95 reactions and 68 genes.
The model file names no subsystems; reactions are grouped by the subsystem or pathway that their identifiers have in BiGG, VMH, KEGG or MetaCyc, so a group may be only a fragment of its pathway.

1. Adenylate kinase (ADK1), EC 2.7.4.3
   AMP + ATP <=> 2 ADP  (cytosol)
   Genes: WP_089658683.1

2. Adentylate kinase (GTP) (ADK3), EC 2.7.4.4
   AMP + GTP <=> ADP + GDP  (cytosol)
   Genes: WP_089658683.1

3. Adenylate cyclase (ADNCYC), EC 4.6.1.1
   ATP => CAMP + Diphosphate  (cytosol)
   Genes: WP_089657843.1

4. 3',5'-cyclic-nucleotide phosphodiesterase (PDE1), EC 3.1.4.53
   CAMP + H2O => AMP + H+  (cytosol)
   Genes: WP_089656831.1 or WP_089660662.1 or WP_089660742.1

5. Ap4A synthetase (AP4AS), EC 2.7.7
   2 ATP + H+ => P1,P4-Bis(5'-adenosyl) tetraphosphate + Diphosphate  (cytosol)
   Genes: WP_089658946.1

6. Ap4A hydrolase (AP4AH), EC 3.6.1.41
   P1,P4-Bis(5'-adenosyl) tetraphosphate + H2O => 2 ADP + 2 H+  (cytosol)
   Genes: WP_089658770.1

7. ATP amine hydrolysis (spontaneous) (ATPHs), EC 3.5.4.18
   ATP + H+ + H2O => ITP + Ammonium  (cytosol)
   Genes: none (spontaneous)

8. Adentylate kinase (ITP) (ADK4)
   AMP + ITP <=> ADP + IDP  (cytosol)
   Genes: WP_089658683.1

9. Nucleoside-triphosphatase (ITP) (NTP10), EC 3.6.1.5
   H2O + ITP => H+ + IDP + Phosphate  (cytosol)
   Genes: WP_089657160.1

10. Nucleoside triphosphate pyrophosphorylase (itp) (NTPP9), EC 3.6.1.8
   H2O + ITP => H+ + IMP + Diphosphate  (cytosol)
   Genes: WP_089658017.1

11. 5'-nucleotidase (IMP) (NTD11), EC 3.1.3.5
   H2O + IMP => Inosine + Phosphate  (cytosol)
   Genes: WP_089657023.1

12. Inosine hydrolase (INSH), EC 3.2.2.8
   H2O + Inosine => Hypoxanthine + D-Ribose  (cytosol)
   Genes: WP_089656754.1

13. Hypoxanthine dehydrogenase (HXAND), EC 1.17.1.4
   H2O + Hypoxanthine + Nicotinamide adenine dinucleotide => H+ + Nicotinamide adenine dinucleotide - reduced + Xanthine  (cytosol)
   Genes: WP_089656942.1 or WP_089658612.1 or (WP_089656680.1 and WP_089656681.1)

14. Purine-nucleoside phosphorylase (Xanthosine) (PUNP7), EC 2.4.2.1
   Phosphate + Xanthosine <=> Alpha-D-Ribose 1-phosphate + Xanthine  (cytosol)
   Genes: WP_089656895.1

15. Purine-nucleoside phosphorylase (Adenosine) (PUNP1), EC 2.4.2.1
   Adenosine + Phosphate <=> Adenine + Alpha-D-Ribose 1-phosphate  (cytosol)
   Genes: WP_089656895.1

16. Adenine deaminase (ADD), EC 3.5.4.2
   Adenine + H+ + H2O => Hypoxanthine + Ammonium  (cytosol)
   Genes: WP_089657541.1

17. Hypoxanthine phosphoribosyltransferase (Hypoxanthine) (HXPRT), EC 2.4.2.8
   Hypoxanthine + 5-Phospho-alpha-D-ribose 1-diphosphate => IMP + Diphosphate  (cytosol)
   Genes: WP_089658234.1 or WP_089658253.1

18. Purine-nucleoside phosphorylase (Inosine) (PUNP5), EC 2.4.2.15
   Inosine + Phosphate <=> Hypoxanthine + Alpha-D-Ribose 1-phosphate  (cytosol)
   Genes: WP_089656895.1

19. Purine-nucleoside phosphorylase (Deoxyinosine) (PUNP6), EC 2.4.2.4
   Deoxyinosine + Phosphate <=> 2-Deoxy-D-ribose 1-phosphate + Hypoxanthine  (cytosol)
   Genes: WP_089656895.1

20. Deoxyuridine phosphorylase (DURIPP), EC 2.4.2.4
   Deoxyuridine + Phosphate <=> 2-Deoxy-D-ribose 1-phosphate + Uracil  (cytosol)
   Genes: WP_089656895.1 or WP_089656897.1

21. Purine-nucleoside phosphorylase (Deoxyadenosine) (PUNP2), EC 2.4.2.1
   Deoxyadenosine + Phosphate <=> 2-Deoxy-D-ribose 1-phosphate + Adenine  (cytosol)
   Genes: WP_089656895.1

22. Purine-nucleoside phosphorylase (Deoxyguanosine) (PUNP4), EC 2.4.2.4
   Deoxyguanosine + Phosphate <=> 2-Deoxy-D-ribose 1-phosphate + Guanine  (cytosol)
   Genes: WP_089656895.1

23. Thymidine phosphorylase (TMDPP), EC 2.4.2.4
   Phosphate + Thymidine <=> 2-Deoxy-D-ribose 1-phosphate + Thymine  (cytosol)
   Genes: WP_089656897.1

24. Guanine deaminase (GUAD), EC 3.5.4.3
   Guanine + H+ + H2O => Ammonium + Xanthine  (cytosol)
   Genes: WP_089656678.1

25. Xanthine dehydrogenase (XAND), EC 1.17.1.4
   H2O + Nicotinamide adenine dinucleotide + Xanthine => H+ + Nicotinamide adenine dinucleotide - reduced + Urate  (cytosol)
   Genes: WP_089656942.1 or WP_089658612.1 or WP_089660154.1 or (WP_089656680.1 and WP_089656681.1)

26. Xanthine phosphoribosyltransferase (XPPT), EC 2.4.2.8
   5-Phospho-alpha-D-ribose 1-diphosphate + Xanthine => Diphosphate + Xanthosine 5'-phosphate  (cytosol)
   Genes: WP_089658234.1

27. 5'-nucleotidase (XMP) (NTD10), EC 3.1.3.5
   H2O + Xanthosine 5'-phosphate => Phosphate + Xanthosine  (cytosol)
   Genes: WP_089657023.1 or WP_089657295.1

28. Xanthosine hydrolase (XTSNH), EC 3.2.2.1
   H2O + Xanthosine => D-Ribose + Xanthine  (cytosol)
   Genes: WP_089656754.1

29. Guanine phosphoribosyltransferase (GUAPRT), EC 2.4.2.8
   Guanine + 5-Phospho-alpha-D-ribose 1-diphosphate => GMP + Diphosphate  (cytosol)
   Genes: WP_089658234.1 or WP_089658253.1

30. Guanylate kinase (GMP:ATP) (GK1), EC 2.7.4.8
   ATP + GMP <=> ADP + GDP  (cytosol)
   Genes: WP_089657953.1

31. 5'-nucleotidase (GMP) (NTD9), EC 3.1.3.5
   GMP + H2O => Guanosine + Phosphate  (cytosol)
   Genes: WP_089657023.1 or WP_089657295.1

32. Purine-nucleoside phosphorylase (Guanosine) (PUNP3), EC 2.4.2.15
   Guanosine + Phosphate <=> Guanine + Alpha-D-Ribose 1-phosphate  (cytosol)
   Genes: WP_089656895.1

33. Adenine phosphoribosyltransferase (ADPT), EC 2.4.2.8
   Adenine + 5-Phospho-alpha-D-ribose 1-diphosphate => AMP + Diphosphate  (cytosol)
   Genes: WP_089658233.1

34. Uracil phosphoribosyltransferase (UPPRT), EC 2.4.2.9
   5-Phospho-alpha-D-ribose 1-diphosphate + Uracil => Diphosphate + UMP  (cytosol)
   Genes: WP_089658236.1

35. 5'-nucleotidase (UMP) (NTD2), EC 3.1.3.5
   H2O + UMP => Phosphate + Uridine  (cytosol)
   Genes: WP_089657023.1 or WP_089657268.1 or WP_089657295.1

36. UMP kinase (UMPK), EC 2.7.4.4
   ATP + UMP <=> ADP + UDP  (cytosol)
   Genes: WP_089656393.1 or WP_089658907.1

37. Cytosine deaminase (CSND), EC 3.5.4.1
   Cytosine + H+ + H2O => Ammonium + Uracil  (cytosol)
   Genes: WP_089657366.1 or WP_089658790.1

38. Cytidylate kinase (CMP) (CYTK1), EC 2.7.4.25
   ATP + CMP <=> ADP + CDP  (cytosol)
   Genes: WP_089656393.1

39. Nucleoside-diphosphate kinase (ATP:CDP) (NDPK3), EC 2.7.4.6
   ATP + CDP <=> ADP + CTP  (cytosol)
   Genes: WP_089658683.1 or WP_089659308.1

40. Nucleoside-triphosphatase (CTP) (NTP5), EC 3.6.1.5
   CTP + H2O => CDP + H+ + Phosphate  (cytosol)
   Genes: WP_089657160.1

41. Ribonucleoside-diphosphate reductase (CDP) (RNDR3), EC 1.17.4.1
   CDP + Reduced thioredoxin => DCDP + H2O + Oxidized thioredoxin  (cytosol)
   Genes: WP_076748625.1 or (WP_089659095.1 and WP_089659096.1) or (WP_089659221.1 and WP_089659222.1)

42. Cytidylate kinase (dCMP) (CYTK2), EC 2.7.4.25
   ATP + DCMP <=> ADP + DCDP  (cytosol)
   Genes: WP_089656393.1

43. Nucleoside-diphosphate kinase (ATP:dCDP) (NDPK7), EC 2.7.4.6
   ATP + DCDP <=> ADP + DCTP  (cytosol)
   Genes: WP_089658683.1 or WP_089659308.1

44. DCTP deaminase (DCTPD), EC 3.5.4.13
   DCTP + H+ + H2O => DUTP + Ammonium  (cytosol)
   Genes: WP_089658218.1

45. DUTP diphosphatase (DUTPDP), EC 3.6.1.23
   DUTP + H2O => DUMP + H+ + Diphosphate  (cytosol)
   Genes: WP_089658931.1

46. 5'-nucleotidase (dUMP) (NTD1), EC 3.1.3.89
   DUMP + H2O => Deoxyuridine + Phosphate  (cytosol)
   Genes: WP_089657023.1 or WP_089657268.1 or WP_089657295.1

47. Thymidylate synthase (TMDS), EC 2.1.1.45
   DUMP + 5,10-Methylenetetrahydrofolate => 7,8-Dihydrofolate + DTMP  (cytosol)
   Genes: WP_089657095.1 or WP_089659469.1

48. DTMP kinase (DTMPK), EC 2.7.4.9
   ATP + DTMP <=> ADP + DTDP  (cytosol)
   Genes: WP_089658565.1

49. Nucleoside-diphosphate kinase (ATP:dTDP) (NDPK4), EC 2.7.4.6
   ATP + DTDP <=> ADP + DTTP  (cytosol)
   Genes: WP_089658683.1 or WP_089659308.1

50. Nucleoside triphosphate pyrophosphorylase (dttp) (NTPP7), EC 3.6.1.19
   DTTP + H2O => DTMP + H+ + Diphosphate  (cytosol)
   Genes: WP_089659834.1

51. 5'-nucleotidase (dTMP) (NTD5), EC 3.1.3.89
   DTMP + H2O => Phosphate + Thymidine  (cytosol)
   Genes: WP_089657023.1 or WP_089657268.1 or WP_089657295.1

52. Nucleoside-diphosphate kinase (ATP:dUDP) (NDPK6), EC 2.7.4.6
   ATP + DUDP <=> ADP + DUTP  (cytosol)
   Genes: WP_089658683.1 or WP_089659308.1

53. Nucleoside triphosphate pyrophosphorylase (dctp) (NTPP3), EC 3.6.1.65
   DCTP + H2O => DCMP + H+ + Diphosphate  (cytosol)
   Genes: WP_089657431.1 or WP_089659219.1 or WP_089659834.1

54. 5'-nucleotidase (dCMP) (NTD3), EC 3.1.3.89
   DCMP + H2O => Deoxycytidine + Phosphate  (cytosol)
   Genes: WP_089657023.1 or WP_089657295.1

55. Deoxycytidine deaminase (DCYTD), EC 3.5.4.5
   Deoxycytidine + H+ + H2O => Deoxyuridine + Ammonium  (cytosol)
   Genes: WP_089656894.1

56. Ribonucleoside-diphosphate reductase (CDP) (glutaredoxin) (RNDR3b)
   CDP + Glutaredoxin (reduced) => DCDP + Glutaredoxin (oxidized) + H2O  (cytosol)
   Genes: (WP_089656773.1 and WP_089659095.1 and WP_089659096.1) or (WP_089658175.1 and WP_089659095.1 and WP_089659096.1)

57. Nucleoside triphosphate pyrophosphorylase (ctp) (NTPP4), EC 3.6.1.8
   CTP + H2O => CMP + H+ + Diphosphate  (cytosol)
   Genes: WP_089657431.1 or WP_089659219.1 or WP_089659834.1

58. Diguanylate cyclase (DGUNC)
   2 GTP => 2 Diphosphate + Cyclic diguanosine monophosphate  (cytosol)
   Genes: WP_089656492.1 or WP_089656854.1 or WP_089657614.1 or WP_089658477.1 or WP_089658533.1 or WP_089658662.1 or WP_089659208.1 or WP_089659888.1 or WP_089659981.1 or WP_089660016.1 or WP_089660074.1 or WP_089660202.1 or WP_089660751.1

59. GTP amine hydrolysis (spontaneous) (GTPHs)
   GTP + H+ + H2O => Ammonium + XTP  (cytosol)
   Genes: none (spontaneous)

60. Nucleoside triphosphate pyrophosphorylase (xtp) (NTPP11), EC 3.6.1.66
   H2O + XTP => H+ + Diphosphate + Xanthosine 5'-phosphate  (cytosol)
   Genes: WP_089658017.1

61. Guanylate cyclase (GUACYC), EC 4.6.1.2
   GTP => 3',5'-Cyclic GMP + Diphosphate  (cytosol)
   Genes: WP_089657843.1

62. 3',5'-cyclic-nucleotide phosphodiesterase (PDE4), EC 3.1.4.35
   3',5'-Cyclic GMP + H2O => GMP + H+  (cytosol)
   Genes: WP_089656831.1 or WP_089660662.1

63. Linear diguanylate phosphodiesterase (LDGUNPD)
   H2O + 5-Phosphoguanylyl(3->5)guanosine => 2 GMP + H+  (cytosol)

64. Malonic semialdehyde reductase (MSAR), EC 1.1.1.298
   H+ + Malonate semialdehyde + Nicotinamide adenine dinucleotide phosphate - reduced => 3-Hydroxypropanoate + Nicotinamide adenine dinucleotide phosphate  (cytosol)
   Genes: WP_089656979.1

65. Nucleoside-diphosphate kinase (ATP:GDP) (NDPK1), EC 2.7.4.6
   ATP + GDP <=> ADP + GTP  (cytosol)
   Genes: WP_089658683.1 or WP_089659308.1

66. Nucleoside-diphosphate kinase (ATP:UDP) (NDPK2), EC 2.7.4.6
   ATP + UDP <=> ADP + UTP  (cytosol)
   Genes: WP_089658683.1 or WP_089659308.1

67. Nucleoside triphosphate pyrophosphorylase (utp) (NTPP8), EC 3.6.1.8
   H2O + UTP => H+ + Diphosphate + UMP  (cytosol)
   Genes: WP_089659834.1

68. Nicotinate-nucleotide adenylyltransferase (NNATr), EC 2.7.7.18
   ATP + H+ + Nicotinate D-ribonucleotide <=> Deamino-NAD+ + Diphosphate  (cytosol)
   Genes: WP_089656757.1 or WP_089660318.1

69. 5'-nucleotidase (CMP) (NTD4), EC 3.1.3.91
   CMP + H2O => Cytidine + Phosphate  (cytosol)
   Genes: WP_089657023.1 or WP_089657295.1

70. Cytidine deaminase (CYTD), EC 3.5.4.5
   Cytidine + H+ + H2O => Ammonium + Uridine  (cytosol)
   Genes: WP_089656894.1

71. 5'-nucleotidase (AMP) (NTD7), EC 3.1.3.5
   AMP + H2O => Adenosine + Phosphate  (cytosol)
   Genes: WP_089657023.1 or WP_089657295.1

72. Adenosine deaminase (ADA), EC 3.5.4.4
   Adenosine + H+ + H2O => Inosine + Ammonium  (cytosol)
   Genes: WP_089656645.1

73. Adenosine kinase (ADNK1), EC 2.7.1.74
   Adenosine + ATP => ADP + AMP + H+  (cytosol)
   Genes: WP_089658683.1

74. Nucleoside-triphosphatase (GTP) (NTP3), EC 3.6.5.6
   GTP + H2O => GDP + H+ + Phosphate  (cytosol)
   Genes: WP_089657160.1

75. Nucleoside triphosphate pyrophosphorylase (gtp) (NTPP2), EC 3.6.1.8
   GTP + H2O => GMP + H+ + Diphosphate  (cytosol)
   Genes: WP_089658539.1 or WP_089659834.1

76. Nucleoside triphosphate pyrophosphorylase (atp) (NTPP6), EC 3.6.1.8
   ATP + H2O => AMP + H+ + Diphosphate  (cytosol)
   Genes: WP_089659834.1

77. Ribonucleoside-diphosphate reductase (ADP) (RNDR1), EC 1.17.4.1
   ADP + Reduced thioredoxin => DADP + H2O + Oxidized thioredoxin  (cytosol)
   Genes: WP_076748625.1 or (WP_089659221.1 and WP_089659222.1)

78. Deoxyadenylate kinase (DADK), EC 2.7.4.3
   ATP + DAMP <=> ADP + DADP  (cytosol)
   Genes: WP_089658683.1 or WP_089658772.1

79. Nucleoside-diphosphate kinase (ATP:dADP) (NDPK8), EC 2.7.4.6
   ATP + DADP <=> ADP + DATP  (cytosol)
   Genes: WP_089658683.1 or WP_089659308.1

80. DATP amine hydrolysis (spontaneous) (DATPHs)
   DATP + H+ + H2O => DITP + Ammonium  (cytosol)
   Genes: none (spontaneous)

81. Nucleoside triphosphate pyrophosphorylase (ditp) (NTPP10), EC 3.6.1.66
   DITP + H2O => DIMP + H+ + Diphosphate  (cytosol)
   Genes: WP_089658017.1

82. 5'-nucleotidase (dIMP) (NTD12)
   DIMP + H2O => Deoxyinosine + Phosphate  (cytosol)
   Genes: WP_089657023.1

83. Nucleoside triphosphate pyrophosphorylase (datp) (NTPP5), EC 3.6.1.19
   DATP + H2O => DAMP + H+ + Diphosphate  (cytosol)
   Genes: WP_089659834.1

84. 5'-nucleotidase (dAMP) (NTD6), EC 3.1.3.89
   DAMP + H2O => Deoxyadenosine + Phosphate  (cytosol)
   Genes: WP_089657023.1 or WP_089657295.1

85. Deoxyadenosine deaminase (DADA), EC 3.5.4.4
   Deoxyadenosine + H+ + H2O => Deoxyinosine + Ammonium  (cytosol)
   Genes: WP_089656645.1

86. Ribonucleoside-diphosphate reductase (ADP) (glutaredoxin) (RNDR1b)
   ADP + Glutaredoxin (reduced) => DADP + Glutaredoxin (oxidized) + H2O  (cytosol)
   Genes: (WP_089656773.1 and WP_089659095.1 and WP_089659096.1) or (WP_089658175.1 and WP_089659095.1 and WP_089659096.1)

87. Ribonucleoside-diphosphate reductase (GDP) (RNDR2), EC 1.17.4.1
   GDP + Reduced thioredoxin => DGDP + H2O + Oxidized thioredoxin  (cytosol)
   Genes: WP_076748625.1 or (WP_089659095.1 and WP_089659096.1) or (WP_089659221.1 and WP_089659222.1)

88. Deoxyguanylate kinase (dGMP:ATP) (DGK1), EC 2.7.4.8
   ATP + DGMP <=> ADP + DGDP  (cytosol)
   Genes: WP_089657953.1

89. Nucleoside-diphosphate kinase (ATP:dGDP) (NDPK5), EC 2.7.4.6
   ATP + DGDP <=> ADP + DGTP  (cytosol)
   Genes: WP_089658683.1 or WP_089659308.1

90. Nucleoside triphosphate pyrophosphorylase (dgtp) (NTPP1), EC 3.6.1.19
   DGTP + H2O => DGMP + H+ + Diphosphate  (cytosol)
   Genes: WP_089658539.1 or WP_089659834.1

91. 5'-nucleotidase (dGMP) (NTD8), EC 3.1.3.89
   DGMP + H2O => Deoxyguanosine + Phosphate  (cytosol)
   Genes: WP_089657023.1 or WP_089657295.1

92. Nucleoside triphosphate tripolyhydrolase (NTPTP1), EC 3.1.5.1
   DGTP + H2O => Deoxyguanosine + Inorganic triphosphate  (cytosol)
   Genes: WP_089660561.1

93. Ribonucleoside-diphosphate reductase (GDP) (glutaredoxin) (RNDR2b)
   GDP + Glutaredoxin (reduced) => DGDP + Glutaredoxin (oxidized) + H2O  (cytosol)
   Genes: (WP_089656773.1 and WP_089659095.1 and WP_089659096.1) or (WP_089658175.1 and WP_089659095.1 and WP_089659096.1)

94. Ribonucleoside-diphosphate reductase (UDP) (RNDR4), EC 1.17.4.1
   Reduced thioredoxin + UDP => DUDP + H2O + Oxidized thioredoxin  (cytosol)
   Genes: WP_076748625.1 or (WP_089659221.1 and WP_089659222.1)

95. Ribonucleoside-diphosphate reductase (UDP) (glutaredoxin) (RNDR4b)
   Glutaredoxin (reduced) + UDP => DUDP + Glutaredoxin (oxidized) + H2O  (cytosol)
   Genes: (WP_089656773.1 and WP_089659095.1 and WP_089659096.1) or (WP_089658175.1 and WP_089659095.1 and WP_089659096.1)